I48 (AGStecher/OMM12-Resource): norspermidine biosynthesis
Organism: Bacteroides caecimuris
3 reactions and 3 genes.

1. ATP:L-aspartate 4-phosphotransferase (rxn00337_c0), EC 2.7.2.4
   ATP + L-Aspartate ⇌ ADP + 4-Phospho-L-aspartate  (cytosol)
   Genes: QQR16437_1

2. L-Aspartate-4-semialdehyde:NADP+ oxidoreductase (phosphorylating) (rxn01643_c0), EC 1.2.1.11
   Phosphate + NADP + L-Aspartate4-semialdehyde ⇌ H+ + NADPH + 4-Phospho-L-aspartate  (cytosol)
   Genes: QQR18948_1

3. L-2,4-diaminobutyrate:2-oxoglutarate 4-aminotransferase (rxn04786_c0), EC 2.6.1.76
   L-Glutamate + L-Aspartate4-semialdehyde ⇌ 2-Oxoglutarate + L-2,4-Diaminobutyrate  (cytosol)
   Genes: QQR18868_1